1244529.3 (emmamglass/PATHGENN): Valine, leucine and isoleucine biosynthesis
Organism: Campylobacter fetus subsp. testudinum Sp3
17 reactions and 10 genes.
The model file names no subsystems; reactions are grouped by the subsystem or pathway that their identifiers have in BiGG, VMH, KEGG or MetaCyc, so a group may be only a fragment of its pathway.
Identifiers like camp:CFT03427_0999 are KEGG genes, often of other species, which seem to stand in for this genome's matching genes.

- 3-Isopropylmalate + NAD <=> 2-isopropyl-3-oxosuccinate + NADH + H+ in the cytosol. (2R,3S)-3-isopropylmalate:NAD+ oxidoreductase (EC 1.1.1.85), encoded by camp:CFT03427_0999.
- L-Valine + Pyruvate <=> L-Alanine + 3-Methyl-2-oxobutanoate in the cytosol. Valine--Pyruvate Aminotransferase (EC 2.6.1.66), encoded by lhk:LHK_02491.
- 3-Methyl-2-oxobutanoate + H2O + Acetyl-CoA => 2-Isopropylmalate + CoA + H+ in the cytosol. 2-Isopropylmalate Synthase (EC 2.3.3.13, 4.1.3.12), encoded by cfp:CR44_06625 or camp:CFT03427_0681.
- 2-Isopropylmalate <=> 2-Isopropylmaleate + H2O in the cytosol. Isopropylmalate Isomerase (EC 4.2.1.33), encoded by camp:CFT03427_0205 or cfp:CR44_05080.
- 3-Isopropylmalate <=> H2O + 2-Isopropylmaleate in the cytosol. Isopropylmalate Isomerase (EC 4.2.1.33), encoded by camp:CFT03427_0205 or cfp:CR44_05080.
- D-Citramalate <=> H2O + Citraconate in the cytosol. (R)-2-Methylmalate Hydro-Lyase (EC 4.2.1.35), encoded by camp:CFT03427_0205 or cfp:CR44_05080.
- Citraconate + H2O <=> D-erythro-3-Methylmalate in the cytosol. 2-methylmaleate hydratase, encoded by camp:CFT03427_0205 or cfp:CR44_05080.
- D-erythro-3-Methylmalate + NAD => 2-Oxobutyrate + NADH + CO2 in the cytosol. (2R,3S)-3-methylmalate:NAD+ oxidoreductase (EC 1.1.1.85), encoded by camp:CFT03427_0999.
- Pyruvate + H+ + 2-Oxobutyrate <=> CO2 + 2-Aceto-2-hydroxybutanoate in the cytosol. Acetolactate Synthase (EC 2.2.1.6), encoded by camp:CFT03427_0810 or cff:CFF8240_0817.
- 2-Aceto-2-hydroxybutanoate <=> (R)-3-Hydroxy-3-methyl-2-oxopentanoate in the cytosol. (S)-2-Aceto-2-hydroxybutanoate:NADP+ oxidoreductase (isomerizing) (EC 1.1.1.86, 5.4.99.3), encoded by camp:CFT03427_1104.
- NADP + 2,3-Dihydroxy-3-methylvalerate <=> NADPH + H+ + (R)-3-Hydroxy-3-methyl-2-oxopentanoate in the cytosol. (R)-2,3-Dihydroxy-3-methylpentanoate:NADP+ oxidoreductase (EC 1.1.1.86), encoded by camp:CFT03427_1104.
- 2 Pyruvate + H+ => CO2 + (2S)-2-hydroxy-2-methyl-3-oxobutanoate in the cytosol. (S)-2-acetolactate pyruvate-lyase (carboxylating) (EC 2.2.1.6, 4.1.3.18), encoded by camp:CFT03427_0810 or cff:CFF8240_0817.
- NADPH + H+ + (2S)-2-hydroxy-2-methyl-3-oxobutanoate <=> NADP + (2R)-2,3-dihydroxy-3-methylbutanoate in the cytosol. (R)-2,3-Dihydroxy-3-methylbutanoate:NADP+ oxidoreductase (isomerizing) (EC 1.1.1.86), encoded by camp:CFT03427_1104.
- (2R)-2,3-dihydroxy-3-methylbutanoate => H2O + 3-Methyl-2-oxobutanoate in the cytosol. (R)-2,3-Dihydroxy-3-methylbutanoate hydro-lyase (EC 4.2.1.9), encoded by camp:CFT03427_1696.
- (2S)-2-hydroxy-2-methyl-3-oxobutanoate <=> 2-Oxo-3-hydroxyisovalerate in the cytosol. (S)-2-Acetolactate methylmutase (EC 1.1.1.86, 5.4.99.3), encoded by camp:CFT03427_1104.
- NADP + 2,3-Dihydroxy-isovalerate <=> NADPH + H+ + 2-Oxo-3-hydroxyisovalerate in the cytosol. (R)-2,3-Dihydroxy-3-methylbutanoate:NADP+ oxidoreductase (EC 1.1.1.86), encoded by camp:CFT03427_1104.
- 2,3-Dihydroxy-3-methylvalerate => 3MOP + H2O in the cytosol. Dihydroxy-Acid Dehydratase (EC 4.2.1.9), encoded by camp:CFT03427_1696.

Genes: camp:CFT03427_0999, cfp:CR44_06625, camp:CFT03427_0681, lhk:LHK_02491, camp:CFT03427_0205, cfp:CR44_05080, camp:CFT03427_0810, cff:CFF8240_0817, camp:CFT03427_1696, camp:CFT03427_1104